One subsystem of Brevibacterium_linens_Metacyc (JunGeng/Microbiota-D3), a genome-scale metabolic model of Brevibacterium linens: 3 reactions and 2 genes.

- GTP + 3 H2O => 2,5-diamino-6-(5-phospho-D-ribosylamino)pyrimidin-4(3H)-one + formate + diphosphate + 2 H+ in the system. GTP cyclohydrolase II (EC 3.5.4.25), encoded by WP_062862807.1.
- 2,5-diamino-6-(5-phospho-D-ribosylamino)pyrimidin-4(3H)-one + H+ + H2O => ammonium + 5-amino-6-(5-phospho-D-ribosylamino)uracil in the system. diaminohydroxyphosphoribosylaminopyrimidine deaminase (EC 3.5.4.26), encoded by WP_062862976.1.
- 5-amino-6-(5-phospho-D-ribosylamino)uracil + NADPH + H+ => 5-amino-6-(5-phospho-D-ribitylamino)uracil + NADP+ in the system. 5-amino-6-(5-phosphoribosylamino)uracil reductase (EC 1.1.1.193), encoded by WP_062862976.1.

Genes: WP_062862807.1, WP_062862976.1

Subsystem: toxoflavin biosynthesis